Pathway: Nicotinate and nicotinamide metabolism - Xanthomonas sp. GW
KEGG pathway xag00760
Organism: Xanthomonas sp. GW (Prokaryotes > Bacteria > other Gammaproteobacteria > Xanthomonas)
The steps and any description are KEGG's general ones. This genome's genes are matched to them by orthology.
Class: Metabolism > Metabolism of cofactors and vitamins

## NAD biosynthesis, aspartate => quinolinate => NAD (module M00115, partly present)
(1) L-Aspartate => Iminoaspartate. Reaction R00481 or R07410 or R07407. No gene is listed for this step.
(2) Iminoaspartate => Quinolinate. Reaction R04292. No gene is listed for this step.
(3) Quinolinate => Nicotinate D-ribonucleotide. Nicotinate D-ribonucleotide + Diphosphate + CO2 <=> Quinolinate + 5-Phospho-alpha-D-ribose 1-diphosphate (R03348, EC 2.4.2.19). Catalysed by nicotinate-nucleotide pyrophosphorylase (carboxylating): HEP73_01715.
(4) Nicotinate D-ribonucleotide <=> Deamino-NAD+. ATP + Nicotinate D-ribonucleotide <=> Diphosphate + Deamino-NAD+ (R03005, EC 2.7.7.1, 2.7.7.18). Catalysed by nicotinate-nucleotide adenylyltransferase: HEP73_02874; bifunctional NMN adenylyltransferase/nudix hydrolase: HEP73_00777.
(5) Deamino-NAD+ => NAD+. ATP + Deamino-NAD+ + L-Glutamine + H2O <=> AMP + Diphosphate + NAD+ + L-Glutamate (R00257, EC 6.3.5.1). Catalysed by NAD+ synthase (glutamine-hydrolysing): HEP73_01098.

## Further reactions
* Succinate semialdehyde => Succinate. Succinate semialdehyde + NAD+ + H2O <=> Succinate + NADH + H+ (R00713, EC 1.2.1.16). Catalysed by succinate-semialdehyde dehydrogenase / glutarate-semialdehyde dehydrogenase: HEP73_01691.
* Succinate semialdehyde => Succinate. Succinate semialdehyde + NADP+ + H2O <=> Succinate + NADPH + H+ (R00714, EC 1.2.1.16, 1.2.1.79). Catalysed by succinate-semialdehyde dehydrogenase / glutarate-semialdehyde dehydrogenase: HEP73_01691.
* Nicotinate D-ribonucleotide <=> Nicotinate. Nicotinate D-ribonucleotide + Diphosphate + ADP + Orthophosphate <=> Nicotinate + 5-Phospho-alpha-D-ribose 1-diphosphate + ATP + H2O + H+ (R01724, EC 6.3.4.21). Catalysed by nicotinate phosphoribosyltransferase: HEP73_03606.
* Nicotinate D-ribonucleotide => Nicotinate D-ribonucleoside. Nicotinate D-ribonucleotide + H2O <=> Nicotinate D-ribonucleoside + Orthophosphate (R03346, EC 3.1.3.5). Catalysed by 5'-nucleotidase: HEP73_01942; 5'/3'-nucleotidase: HEP73_02529.
* Deamino-NAD+ => Nicotinate D-ribonucleotide. Deamino-NAD+ + H2O <=> AMP + Nicotinate D-ribonucleotide (R03004, EC 3.6.1.22, 3.6.1.9). Catalysed by NAD+ diphosphatase: HEP73_03950; nucleoside triphosphate diphosphatase: HEP73_01277.
* NAD+ => Nicotinamide D-ribonucleotide. NAD+ + H2O <=> AMP + Nicotinamide D-ribonucleotide (R00103, EC 3.6.1.22, 3.6.1.9). Catalysed by NAD+ diphosphatase: HEP73_03950; nucleoside triphosphate diphosphatase: HEP73_01277.
* Nicotinamide D-ribonucleotide <=> NAD+. ATP + Nicotinamide D-ribonucleotide <=> Diphosphate + NAD+ (R00137, EC 2.7.7.1, 2.7.7.18). Catalysed by nicotinate-nucleotide adenylyltransferase: HEP73_02874; bifunctional NMN adenylyltransferase/nudix hydrolase: HEP73_00777.
* NAD+ => NADP+. ATP + NAD+ <=> ADP + NADP+ (R00104, EC 2.7.1.23). Catalysed by NAD+ kinase: HEP73_01941.
* NAD+ => Nicotinamide. NAD+ + Histone N6-acetyl-L-lysine + H2O <=> Nicotinamide + Histone-L-lysine + O-Acetyl-ADP-ribose + H+ (R10633, EC 2.3.1.286). Catalysed by NAD-dependent protein deacetylase/lipoamidase: HEP73_04168.
* NAD+ => Nicotinamide. NAD+ + Protein N6-acetyl-L-lysine + H2O <=> Nicotinamide + Protein lysine + O-Acetyl-ADP-ribose + H+ (R10634, EC 2.3.1.286). Catalysed by NAD-dependent protein deacetylase/lipoamidase: HEP73_04168.
* NAD+ <=> NADP+. NADPH + NAD+ + H+ <=> NADP+ + NADH + H+ (R13176, EC 7.1.1.1). Catalysed by proton-translocating NAD(P)+ transhydrogenase subunit alpha: HEP73_03434, HEP73_03438; proton-translocating NAD(P)+ transhydrogenase subunit beta: HEP73_03433.
* Nicotinamide D-ribonucleotide <=> Nicotinamide. Nicotinamide D-ribonucleotide + Diphosphate <=> Nicotinamide + 5-Phospho-alpha-D-ribose 1-diphosphate (R01271, EC 2.4.2.12). Catalysed by nicotinamide phosphoribosyltransferase: HEP73_00778.
* Nicotinamide D-ribonucleotide => Nicotinate D-ribonucleotide. Nicotinamide D-ribonucleotide + H2O <=> Nicotinate D-ribonucleotide + Ammonia (R02322, EC 3.5.1.42). Catalysed by nicotinamide-nucleotide amidase: HEP73_02517.
* Nicotinamide D-ribonucleotide => Nicotinamide-beta-riboside. Nicotinamide D-ribonucleotide + H2O <=> Nicotinamide-beta-riboside + Orthophosphate (R02323, EC 3.1.3.5). Catalysed by 5'-nucleotidase: HEP73_01942; 5'/3'-nucleotidase: HEP73_02529.
